One subsystem of AGORA2 Escherichia coli KTE87, a genome-scale metabolic model of Escherichia coli KTE87, version 2.01: 18 reactions and 10 genes.

- L-alanyl-L-aspartate + H2O <=> L-alanine + L-aspartate in the cytosol. Hydrolysis of L-alanyl-L-aspartate (EC 3.4.11.23), encoded by (WP_001018194.1 or A1W7_RS21395) or A1W7_RS23065 or A1W7_RS09650 or A1W7_RS17275 or A1W7_RS20125 or A1W7_RS17775 or (A1W7_RS09050 or WP_000133524.1) or (A1W7_RS22590 or A1W7_RS17775). MetaNetX MNXR63966.
- L-alanyl-L-glutamine + H2O <=> L-alanine + L-glutamine in the cytosol. Hydrolysis of L-alanyl-L-glutamine (EC 3.4.11.23), encoded by (WP_001018194.1 or A1W7_RS21395) or A1W7_RS23065 or A1W7_RS09650 or A1W7_RS17275 or A1W7_RS20125 or A1W7_RS17775 or (A1W7_RS09050 or WP_000133524.1) or (A1W7_RS17775 or A1W7_RS22590). MetaNetX MNXR63967.
- L-alanyl-L-glutamate + H2O <=> L-alanine + L-glutamate in the cytosol. Hydrolysis of L-alanyl-L-glutamate (EC 3.4.11.23), encoded by (WP_001018194.1 or A1W7_RS21395) or A1W7_RS23065 or A1W7_RS09650 or A1W7_RS17275 or A1W7_RS20125 or A1W7_RS17775 or (A1W7_RS09050 or WP_000133524.1) or (A1W7_RS22590 or A1W7_RS17775). MetaNetX MNXR46338.
- L-alanylglycine + H2O <=> L-alanine + Glycine in the cytosol. Hydrolysis of L-alanylglycine (EC 3.4.11.23), encoded by (WP_001018194.1 or A1W7_RS21395) or A1W7_RS23065 or A1W7_RS09650 or A1W7_RS17275 or A1W7_RS20125 or A1W7_RS17775 or (WP_000133524.1 or A1W7_RS09050) or (A1W7_RS17775 or A1W7_RS22590). MetaNetX MNXR63968.
- L-alanyl-L-histidine + H2O <=> L-alanine + L-histidine in the cytosol. Hydrolysis of L-alanyl-L-histidine (EC 3.4.11.23), encoded by (WP_001018194.1 or A1W7_RS21395) or A1W7_RS23065 or A1W7_RS09650 or A1W7_RS17275 or A1W7_RS20125 or A1W7_RS17775 or (A1W7_RS09050 or WP_000133524.1) or (A1W7_RS17775 or A1W7_RS22590). MetaNetX MNXR63969.
- L-alanyl-L-leucine + H2O <=> L-alanine + L-leucine in the cytosol. Hydrolysis of L-alanyl-L-leucine (EC 3.4.11.23), encoded by (A1W7_RS21395 or WP_001018194.1) or A1W7_RS23065 or A1W7_RS09650 or A1W7_RS17275 or A1W7_RS20125 or A1W7_RS17775 or (WP_000133524.1 or A1W7_RS09050) or (A1W7_RS22590 or A1W7_RS17775). MetaNetX MNXR14387.
- L-alanyl-L-threonine + H2O <=> L-alanine + L-threonine in the cytosol. Hydrolysis of L-alanyl-L-threonine (EC 3.4.11.23), encoded by (WP_001018194.1 or A1W7_RS21395) or A1W7_RS23065 or A1W7_RS09650 or A1W7_RS17275 or A1W7_RS20125 or A1W7_RS17775 or (A1W7_RS09050 or WP_000133524.1) or (A1W7_RS17775 or A1W7_RS22590). MetaNetX MNXR80879.
- H2O + L-methionyl-L-alanine <=> L-alanine + L-methionine in the cytosol. Hydrolysis of L-methionyl-L-alanine (EC 3.4.11.23), encoded by (A1W7_RS21395 or WP_001018194.1) or A1W7_RS23065 or A1W7_RS09650 or A1W7_RS17275 or A1W7_RS20125 or A1W7_RS17775 or (A1W7_RS09050 or WP_000133524.1) or (A1W7_RS17775 or A1W7_RS22590). MetaNetX MNXR80876.
- Glycyl-L-methionine + H2O <=> Glycine + L-methionine in the cytosol. Hydrolysis of Glycyl-L-methionine (EC 3.4.11.23), encoded by (WP_001018194.1 or A1W7_RS21395) or A1W7_RS23065 or A1W7_RS09650 or A1W7_RS17275 or A1W7_RS20125 or A1W7_RS17775 or (WP_000133524.1 or A1W7_RS09050) or (A1W7_RS22590 or A1W7_RS17775). MetaNetX MNXR63965.
- Glycyl-L-asparagine + H2O <=> L-asparagine + Glycine in the cytosol. Hydrolysis of Glycyl-L-asparagine (EC 3.4.11.23), encoded by (A1W7_RS21395 or WP_001018194.1) or A1W7_RS23065 or A1W7_RS09650 or A1W7_RS17275 or A1W7_RS20125 or A1W7_RS17775 or (WP_000133524.1 or A1W7_RS09050) or (A1W7_RS22590 or A1W7_RS17775). MetaNetX MNXR63971.
- Glycyl-L-aspartate + H2O <=> L-aspartate + Glycine in the cytosol. Hydrolysis of Glycyl-L-aspartate (EC 3.4.11.23), encoded by (WP_001018194.1 or A1W7_RS21395) or A1W7_RS23065 or A1W7_RS09650 or A1W7_RS17275 or A1W7_RS20125 or A1W7_RS17775 or (A1W7_RS09050 or WP_000133524.1) or (A1W7_RS22590 or A1W7_RS17775). MetaNetX MNXR63975.
- Glycyl-L-glutamine + H2O <=> L-glutamine + Glycine in the cytosol. Hydrolysis of Glycyl-L-glutamine (EC 3.4.11.23), encoded by (WP_001018194.1 or A1W7_RS21395) or A1W7_RS23065 or A1W7_RS09650 or A1W7_RS17275 or A1W7_RS20125 or A1W7_RS17775 or (WP_000133524.1 or A1W7_RS09050) or (A1W7_RS22590 or A1W7_RS17775). MetaNetX MNXR63972.
- Glycyl-L-glutamate + H2O <=> L-glutamate + Glycine in the cytosol. Hydrolysis of Glycyl-L-glutamate (EC 3.4.11.23), encoded by (A1W7_RS21395 or WP_001018194.1) or A1W7_RS23065 or A1W7_RS09650 or A1W7_RS17275 or A1W7_RS20125 or A1W7_RS17775 or (A1W7_RS09050 or WP_000133524.1) or (A1W7_RS22590 or A1W7_RS17775). MetaNetX MNXR63973.
- Glycylleucine + H2O <=> Glycine + L-leucine in the cytosol. Hydrolysis of Glycylleucine (EC 3.4.11.2), encoded by (WP_001018194.1 or A1W7_RS21395) or A1W7_RS23065 or A1W7_RS09650 or A1W7_RS17275 or A1W7_RS20125 or A1W7_RS17775 or (WP_000133524.1 or A1W7_RS09050) or (A1W7_RS17775 or A1W7_RS22590). MetaNetX MNXR100349.
- Glycylphenylalanine + H2O <=> Glycine + L-phenylalanine in the cytosol. Hydrolysis of Glycylphenylalanine (EC 3.4.11.2), encoded by (WP_001018194.1 or A1W7_RS21395) or A1W7_RS23065 or A1W7_RS09650 or A1W7_RS17275 or A1W7_RS20125 or A1W7_RS17775 or (WP_000133524.1 or A1W7_RS09050) or (A1W7_RS17775 or A1W7_RS22590). MetaNetX MNXR100357.
- Glycylproline + H2O <=> Glycine + L-proline in the cytosol. Hydrolysis of Prolylglycine (EC 3.4.13.18), encoded by (A1W7_RS21395 or WP_001018194.1) or A1W7_RS23065 or A1W7_RS09650 or A1W7_RS17275 or A1W7_RS20125 or A1W7_RS17775 or (WP_000133524.1 or A1W7_RS09050) or (A1W7_RS22590 or A1W7_RS17775). MetaNetX MNXR100360.
- Glycyl-L-tyrosine + H2O <=> Glycine + L-tyrosine in the cytosol. Hydrolysis of Glycyl-L-tyrosine (EC 3.4.11.23), encoded by (WP_001018194.1 or A1W7_RS21395) or A1W7_RS23065 or A1W7_RS09650 or A1W7_RS17275 or A1W7_RS20125 or A1W7_RS17775 or (WP_000133524.1 or A1W7_RS09050) or (A1W7_RS22590 or A1W7_RS17775). MetaNetX MNXR29607.
- Gly-Cys + H2O => L-cysteine + Glycine in the cytosol. Gly-Cys aminopeptidase, encoded by (WP_001018194.1 or A1W7_RS21395) or A1W7_RS23065 or A1W7_RS09650 or A1W7_RS17275 or A1W7_RS20125 or A1W7_RS17775 or (WP_000133524.1 or A1W7_RS09050) or (A1W7_RS22590 or A1W7_RS17775). MetaNetX MNXR29604.

Genes: WP_001018194.1, A1W7_RS21395, A1W7_RS23065, A1W7_RS09650, A1W7_RS17275, A1W7_RS20125, A1W7_RS17775, A1W7_RS09050, WP_000133524.1, A1W7_RS22590

Subsystem: Peptide metabolism